AGORA2 Staphylococcus aureus subsp aureus VRS2: Purine catabolism
Organism: Staphylococcus aureus subsp aureus VRS2
10 reactions and 9 genes.

1. 5aizc decarboxylase (5AIZCDC), EC 4.1.1.21
   5-amino-1-(5-phospho-D-ribosyl)imidazole-4-carboxylate + H+ => 5-amino-1-(5-phospho-D-ribosyl)imidazole + CO2  (cytosol)
   Genes: (MQC_RS10360 and MQC_RS10355) or MQC_RS10360 or MQC_RS10355
   MetaNetX MNXR81638

2. adenosine hydrolase (ADNUC), EC 3.2.2.8
   Adenosine + H2O => Adenine + D-ribose  (cytosol)
   Genes: MQC_RS06645
   MetaNetX MNXR68287

3. Purine-Nucleoside Phosphorylase (Deoxyadenosine) (PUNP2), EC 2.4.2.1
   2-deoxyadenosine + phosphate <=> 2-Deoxy-D-ribose 1-phosphate + Adenine  (cytosol)
   Genes: MQC_RS06120 or MQC_RS15680
   Rhea 27745; KEGG R02557; MetaNetX MNXR103344

4. Purine-Nucleoside Phosphorylase (Deoxyguanosine) (PUNP4), EC 2.4.2.1, 2.4.2.4
   Deoxyguanosine + phosphate <=> 2-Deoxy-D-ribose 1-phosphate + Guanine  (cytosol)
   Genes: MQC_RS15680 or MQC_RS06120
   Rhea 27741; KEGG R01969; MetaNetX MNXR103346

5. Purine-Nucleoside Phosphorylase (Deoxyinosine) (PUNP6), EC 2.4.2.1, 2.4.2.4
   Deoxyinosine + phosphate <=> 2-Deoxy-D-ribose 1-phosphate + Hypoxanthine  (cytosol)
   Genes: MQC_RS15680 or MQC_RS06120
   Rhea 27753; KEGG R02748; MetaNetX MNXR103348

6. Purine-Nucleoside Phosphorylase (Inosine) (PUNP5), EC 2.4.2.1, 2.4.2.15
   Inosine + phosphate <=> Hypoxanthine + alpha-D-Ribose 1-phosphate  (cytosol)
   Genes: MQC_RS15680 or MQC_RS06120
   Rhea 27649; KEGG R01863; MetaNetX MNXR103347

7. Purine-Nucleoside Phosphorylase (Guanosine) (PUNP3), EC 2.4.2.1, 2.4.2.15
   Guanosine + phosphate <=> Guanine + alpha-D-Ribose 1-phosphate  (cytosol)
   Genes: MQC_RS06120 or MQC_RS15680
   Rhea 13236; KEGG R02147; MetaNetX MNXR103345

8. 5-Nucleotidase (IMP) (NTD11), EC 3.1.3.5, 3.1.3.99
   H2O + IMP => Inosine + phosphate  (cytosol)
   Genes: MQC_RS18645
   Rhea 27721; KEGG R01126; MetaNetX MNXR102030

9. xanthine phosphoribosyltransferase (XPPT), EC 2.4.2.22, 2.4.2.8
   5-Phospho-alpha-D-ribose 1-diphosphate + Xanthine => Diphosphate + Xanthosine 5-phosphate  (cytosol)
   Genes: 1116215.3.338.peg
   KEGG R02142; MetaNetX MNXR105243

10. Xanthine phosphoribosyltransferase, reversible (XPPTr), EC 2.4.2.22, 2.4.2.8
   Diphosphate + Xanthosine 5-phosphate <=> 5-Phospho-alpha-D-ribose 1-diphosphate + Xanthine  (cytosol)
   Genes: MQC_RS07840 or MQC_RS07350
   MetaNetX MNXR70076